AGORA2 Escherichia coli MS 145 7: Starch and sucrose metabolism
Organism: Escherichia coli MS 145 7
27 reactions and 33 genes.

reaction | equation | compartment | EC | gene rule | PMID
1,4-beta-D-Glucan glucohydrolase | cellobiose + H2O -> 2 D-glucose | cytosol | 3.2.1.21 | WP_000871512.1 | -
beta-glucosidase (methyl-alpha-D-glucoside) | H2O + alpha-Methyl-D-glucoside <-> D-glucose + methanol | cytosol | 3.2.1.21 | WP_000871512.1 | -
beta-glucosidase | H2O + beta-Methylglucoside <-> D-glucose + methanol | cytosol | 3.2.1.21 | WP_000871512.1 | -
Maltose phosphorylase | Maltose + phosphate <-> beta D-Glucose 1-phosphate + D-glucose | cytosol | 2.4.1.8 | HMPREF9348_RS06230 and HMPREF9348_RS06230 | -
alpha,alpha-Trehalose:orthophosphate beta-D-glucosyltransferase | phosphate + Trehalose <-> beta D-Glucose 1-phosphate + D-glucose | cytosol | 2.4.1.64 | HMPREF9348_RS06230 and HMPREF9348_RS06230 | -
Sucrose:sucrose 1F-beta-D-fructosyltransferase | 2 Sucrose <-> 1F-beta-D-Fructosylsucrose + D-glucose | cytosol | - | WP_001297200.1 or HMPREF9348_RS14355 | -
beta-glucoside kinase, cellobiose kinase | ATP + cellobiose -> 6-Phospho-beta-D-glucosyl-(1,4)-D-glucose + ADP + H+ | cytosol | - | WP_001116548.1 or HMPREF9348_RS07845 | -
glycogen synthase (ADPGlc) | ADP alpha-D-glucoside(2-) -> ADP + Glycogen + H+ | cytosol | 2.4.1.21 | HMPREF9348_RS16025 | -
glycogen phosphorylase | Glycogen + phosphate -> D-Glucose 1-phosphate | cytosol | - | (HMPREF9348_RS16095 or WP_000081909.1) or (HMPREF9348_RS16030 or WP_000993449.1) | -
3 phospho D glyceroyl phosphate alpha D glucose 1 phosphate 6 phosphotransferase | 3-Phospho-D-glyceroyl phosphate + D-Glucose 1-phosphate -> 3-Phospho-D-glycerate + Alpha-D-Glucose 1,6-bisphosphate | cytosol | - | HMPREF9348_RS07505 | -
D Glucose 1 phosphate D glucose 1 phosphate 6 phosphotransferase irreversible | 2 D-Glucose 1-phosphate + H+ -> Alpha-D-Glucose 1,6-bisphosphate + D-glucose | cytosol | - | WP_001296796.1 | -
Maltodextrin phosphorylase (maltopentaose) | maltopentaose + phosphate <-> D-Glucose 1-phosphate + Maltotetraose | cytosol | 2.4.1.1 | WP_000081909.1 or HMPREF9348_RS16095 | -
Maltodextrin phosphorylase (maltohexaose) | Maltohexaose + phosphate <-> D-Glucose 1-phosphate + maltopentaose | cytosol | 2.4.1.1 | WP_000081909.1 or HMPREF9348_RS16095 | -
Maltodextrin phosphorylase (maltoheptaose) | maltoheptaose + phosphate <-> D-Glucose 1-phosphate + Maltohexaose | cytosol | 2.4.1.1 | HMPREF9348_RS16095 or WP_000081909.1 | -
Amylomaltase (maltohexaose) | Maltose + Maltohexaose -> D-glucose + maltoheptaose | cytosol | 2.4.1.25 | HMPREF9348_RS16100 | -
Amylomaltase (maltopentaose) | Maltose + maltopentaose -> D-glucose + Maltohexaose | cytosol | 2.4.1.25 | HMPREF9348_RS16100 | -
Amylomaltase (maltotetraose) | Maltose + Maltotetraose -> D-glucose + maltopentaose | cytosol | 2.4.1.25 | HMPREF9348_RS16100 | -
maltose-6-phosphate hydrolase | H2O + Maltose 6-phosphate -> D-Glucose 6-phosphate + D-glucose | cytosol | 3.2.1.122 | - | -
alpha,alpha-trehalose-phosphate synthase (UDP-forming) | D-Glucose 6-phosphate + UDPglucose -> H+ + alpha,alpha-Trehalose 6-phosphate + UDP | cytosol | 2.4.1.15 | HMPREF9348_RS10350 | -
trehalose-6-phosphate hydrolase | H2O + alpha,alpha-Trehalose 6-phosphate -> D-Glucose 6-phosphate + D-glucose | cytosol | 3.2.1.93 | HMPREF9348_RS24230 | -
trehalose-phosphatase | H2O + alpha,alpha-Trehalose 6-phosphate -> phosphate + Trehalose | cytosol | 3.1.3.12 | HMPREF9348_RS10355 or WP_001295645.1 | -
maltose trehalose isomerase | Trehalose <-> Maltose | cytosol | 5.4.99.16 | HMPREF9348_RS19260 or WP_000064234.1 | -
Amylomaltase (maltotriose) | Maltose + maltotriose -> D-glucose + Maltotetraose | cytosol | 2.4.1.25 | HMPREF9348_RS16100 | -
Alpha-Glucosidase | H2O + Maltose -> 2 D-glucose | cytosol | 3.2.1.20 | (WP_000380839.1 or WP_000695479.1) or HMPREF9348_RS15280 or (WP_000648980.1 or HMPREF9348_RS04035) | -
maltose O-acetyltransferase | Acetyl-CoA + Maltose <-> Acetyl-maltose + CoA | cytosol | 2.3.1.79 | WP_000102564.1 or HMPREF9348_RS15570 | -
Alpha, Alpha-Trehalase | H2O + Trehalose -> 2 D-glucose | cytosol | 3.2.1.28 | (WP_000841714.1 or HMPREF9348_RS17960) or HMPREF9348_RS09645 or (WP_000945924.1 or HMPREF9348_RS22015) | -
UDPglucose Pyrophosphohydrolase | H2O + UDPglucose -> D-Glucose 1-phosphate + 2 H+ + UMP | cytosol | 3.6.1.45, 3.6.1.8, 3.6.1.9 | HMPREF9348_RS15680 | -